One subsystem of Idiomarina loihiensis L2TR (ModelSEED/ProjectNotebooks), a genome-scale metabolic model of Idiomarina loihiensis L2TR: 3 reactions and 2 genes.
The model file names no subsystems; reactions are grouped by the subsystem or pathway that their identifiers have in BiGG, VMH, KEGG or MetaCyc, so a group may be only a fragment of its pathway.

reaction | equation | compartment | EC | gene rule | PMID
Carbonic acid hydro-lyase | H2CO3 + H+ <=> H2O + CO2 | cytosol | 4.2.1.1 | peg_1640 | -
Reduced azurin:oxygen oxidoreductase | H2O + Oxidized azurin + NO <=> Nitrite + Reduced azurin + 2 H+ | cytosol | 1.7.2.1 | peg_921 | -
carbamate hydro-lyase | 2 H+ + Carbamate <=> NH3 + CO2 | cytosol | 3.5.1.110, 4.2.1.104 | none (spontaneous) | -

Genes: peg_1640, peg_921

Subsystem: Nitrogen metabolism